model_uvarum (saranicolesousa/S4WC): Metabolite Repair
Organism: an organism or community that the file does not name
4 reactions and 1 gene.
The model file names no subsystems; reactions are grouped by the subsystem or pathway that their identifiers have in BiGG, VMH, KEGG or MetaCyc, so a group may be only a fragment of its pathway.

1. NADH hydratase
   H2O + NADH => (R)-NADHX  (cytosol)
   Genes: none (spontaneous)

2. NADHX epimerase, EC 5.1.99.6
   (R)-NADHX => (S)-NADHX  (cytosol)
   Genes: GMM39871.1

3. NADH hydratase
   H2O + NADH => (S)-NADHX  (cytosol)
   Genes: none (spontaneous)

4. NADPH hydratase
   H2O + NADPH => (S)-NADPHX  (cytosol)
   Genes: none (spontaneous)